One subsystem of Tepidimicrobiaceae_MAG_03_testmultiplegenomes (TheMEMOLab/SalmonMicrobialGenomeAtlas_SMGA), a genome-scale metabolic model of an organism or community that the file does not name: 7 reactions and 6 genes.
The model file names no subsystems; reactions are grouped by the subsystem or pathway that their identifiers have in BiGG, VMH, KEGG or MetaCyc, so a group may be only a fragment of its pathway.

reaction | equation | compartment | EC | gene rule | PMID
ATP thiamine diphosphotransferase | ATP + Thiamin → H+ + AMP + Thiamine diphosphate | cytosol | 2.7.6.2 | Tepidimicrobiaceae_MAG_03__testmultiplegenomes.RAST.CDS.806 | -
ATP 4 amino 5 hydroxymethyl 2 methylpyrimidine 5 phosphotransferase | ATP + 4-Amino-5-hydroxymethyl-2-methylpyrimidine → H+ + ADP + 4-Amino-2-methyl-5-phosphomethylpyrimidine | cytosol | 2.7.1.49 | Tepidimicrobiaceae_MAG_03__testmultiplegenomes.RAST.CDS.565 or Tepidimicrobiaceae_MAG_03__testmultiplegenomes.RAST.CDS.1912 | -
ATP 4 amino 2 methyl 5 phosphomethylpyrimidine phosphotransferase | ATP + H+ + 4-Amino-2-methyl-5-phosphomethylpyrimidine → ADP + 2-Methyl-4-amino-5-hydroxymethylpyrimidine diphosphate | cytosol | 2.7.4.7 | Tepidimicrobiaceae_MAG_03__testmultiplegenomes.RAST.CDS.565 or Tepidimicrobiaceae_MAG_03__testmultiplegenomes.RAST.CDS.1912 | -
2 methyl 4 amino 5 hydroxymethylpyrimidine diphosphate 4 methyl 5 2 phosphoethyl thiazole 2 methyl 4 aminopyridine 5 methenyltransferase | 4-Methyl-5-(2-phosphoethyl)-thiazole + 2-Methyl-4-amino-5-hydroxymethylpyrimidine diphosphate → Diphosphate + Thiamin monophosphate | cytosol | 2.5.1.3 | Tepidimicrobiaceae_MAG_03__testmultiplegenomes.RAST.CDS.564 | -
thiamine phosphate diphosphorylase | 2 H+ + 2-Methyl-4-amino-5-hydroxymethylpyrimidine diphosphate + 2-(2-Carboxy-4-methylthiazol-5-yl)ethyl phosphate → Diphosphate + CO2 + Thiamin monophosphate | cytosol | 2.5.1.3 | Tepidimicrobiaceae_MAG_03__testmultiplegenomes.RAST.CDS.564 | -
ATP 4 methyl 5 2 hydroxyethyl thiazole 2 phosphotransferase | ATP + 4-Methyl-5-(2-hydroxyethyl)-thiazole → H+ + ADP + 4-Methyl-5-(2-phosphoethyl)-thiazole | cytosol | 2.7.1.50 | Tepidimicrobiaceae_MAG_03__testmultiplegenomes.RAST.CDS.563 or Tepidimicrobiaceae_MAG_03__testmultiplegenomes.RAST.CDS.1953 | -
1 Deoxy D xylulose 5 phosphate pyruvate lyase carboxylating | H+ + Pyruvate + Glyceraldehyde 3-phosphate → CO2 + 1-deoxy-D-xylulose 5-phosphate | cytosol | 2.2.1.7 | unknown gene | -

Genes: Tepidimicrobiaceae_MAG_03__testmultiplegenomes.RAST.CDS.806, Tepidimicrobiaceae_MAG_03__testmultiplegenomes.RAST.CDS.564, Tepidimicrobiaceae_MAG_03__testmultiplegenomes.RAST.CDS.565, Tepidimicrobiaceae_MAG_03__testmultiplegenomes.RAST.CDS.1912, Tepidimicrobiaceae_MAG_03__testmultiplegenomes.RAST.CDS.563, Tepidimicrobiaceae_MAG_03__testmultiplegenomes.RAST.CDS.1953

Subsystem: Thiamine metabolism